One subsystem of Generated by homology with MetaCyc database (JunGeng/Microbiota-D3), a genome-scale metabolic model of Eggerthella lenta DSM 2243: 7 reactions and 6 genes.

1. 2,3-bisphosphoglycerate-independent phosphoglycerate mutase;2,3-bisphosphoglycerate-dependent phosphoglycerate mutase;cofactor-independent phosphoglycerate mutase, EC 5.4.2.12
   2-phospho-D-glycerate <-> 3-phospho-D-glycerate  (system)
   Genes: WP_015760784.1

2. enolase;phosphoglycerate enolase;phosphopyruvate hydratase, EC 4.2.1.11
   2-phospho-D-glycerate <-> phosphoenolpyruvate + H2O  (system)
   Genes: WP_009609339.1

3. phosphoenolpyruvate carboxylase, EC 4.1.1.31
   hydrogencarbonate + phosphoenolpyruvate -> oxaloacetate + phosphate  (system)
   Genes: WP_009608513.1

4. citrate synthase, EC 2.3.3.16, 2.3.3.1
   acetyl-CoA + oxaloacetate + H2O -> citrate + CoA + H+  (system)
   Genes: LUA64_RS00410

5. citrate hydro-lyase;citrate dehydratase;citrate hydro-lyase (cis-aconitate-forming);aconitase;aconitate hydratase;Cytoplasmic aconitate hydratase
   citrate <-> cis-aconitate + H2O  (system)
   Genes: WP_015761104.1

6. D-threo-isocitrate hydro-lyase (cis-aconitate-forming);aconitate hydratase;aconitase
   cis-aconitate + H2O <-> D-threo-isocitrate  (system)
   Genes: WP_015761104.1

7. isocitrate dehydrogenase;NADP-dependent isocitrate dehydrogenase;NADP+-dependent isocitrate dehydrogenase, EC 1.1.1.42
   NADP+ + D-threo-isocitrate <-> 2-oxoglutarate + CO2 + NADPH  (system)
   Genes: WP_015760570.1

Genes: LUA64_RS00410, WP_015761104.1, WP_015760784.1, WP_009609339.1, WP_015760570.1, WP_009608513.1

Subsystem: ethylene biosynthesis V (engineered)